Cell wall biosynthesis in Escherichia coli 2741950
Subsystem of AGORA2 Escherichia coli 2741950, a genome-scale metabolic model of Escherichia coli 2741950, version 2.01. It holds 39 reactions and 36 genes.

- CMP + 2 H+ + Plasmenylethanolamine <-> 1-Alkenyl-2-acylglycerol + CDP-ethanolamine(1-) in the cytosol. R07384, encoded by WP_000964131.1 or EC2741950_RS01980.
- Ethanolamine -> Acetaldehyde + Ammonium in the cytosol. Ethanolamine ammonia-lyase (EC 4.3.1.7), encoded by EC2741950_RS14980 or (WP_001397585.1 or EC2741950_RS14975) or (WP_000423743.1 or EC2741950_RS07980).
- Ethanolamine + phosphate -> (2-Aminoethyl)phosphonate + Hydrogen peroxide in the cytosol. Ethanolamine phosphorylase (EC 4.99.1.-), encoded by EC2741950_RS20085.
- Acetyl-CoA + D-Glucosamine 1-phosphate -> N-Acetyl-D-glucosamine 1-phosphate + CoA + H+ in the cytosol. glucosamine-1-phosphate N-acetyltransferase (EC 2.3.1.157), encoded by 1116009.3.4355_5_4.peg.
- ATP + Ammonium + Undecaprenyl-diphospho-N-acetylmuramoyl-(N-acetylglucosamine)-L-alanyl-D-glutamyl-L-lysyl-D-alanyl-D-alanine -> ADP + H+ + phosphate + Undecaprenyl-diphospho-N-acetylmuramoyl-(N-acetylglucosamine)-L-alanyl-D-glutaminyl-L-lysyl-D-alanyl-D-alanine in the cytosol. glutamine synthetase (uaaAgld) (EC 6.3.1.2), encoded by EC2741950_RS22640.
- 3-hydroxyadipyl-CoA + NAD+ -> 2 H+ + NADH + 3-Oxoadipyl-CoA in the cytosol. 3-hydroxybutyryl-CoA dehydrogenase (EC 1.1.1.157), no gene assigned.
- Glycerol 3-phosphate + fa6coa,Iso-C16:0 CoA Isohexadecanoyl-CoA <-> 1-hexadecanoyl-sn-glycerol 3-phosphate + CoA in the cytosol. Hexadecanoyl(palmitoyl)-glycerol-3-phosphate O-acyltransferase, encoded by (WP_001272796.1 or EC2741950_RS23490) or (EC2741950_RS07465 and EC2741950_RS18535).
- D-Glucosamine 1-phosphate <-> D-Glucosamine 6-phosphate in the cytosol. phosphoglucosamine mutase (EC 5.4.2.10), encoded by 1116009.3.3791_3.peg.
- Glycerol 3-phosphate + Stearoyl-CoA (n-C18:0CoA) -> 1-octadecanoyl-sn-glycerol 3-phosphate + CoA in the cytosol. Stearoyl-glycerol-3-phosphate O-acyltransferase, encoded by (EC2741950_RS23490 or WP_001272796.1) or (EC2741950_RS07465 and EC2741950_RS18535).
- Glycerol 3-phosphate + Tetradecanoyl-CoA (n-C14:0CoA) <-> 1-tetradecanoyl-sn-glycerol 3-phosphate + CoA in the cytosol. Tetradecanoyl-CoA(myristoyl)-glycerol-3-phosphate O-acyltransferase, encoded by (EC2741950_RS23490 or WP_001272796.1) or (EC2741950_RS18535 and EC2741950_RS07465).
- dTDP-4-dehydro-6-deoxy-alpha-D-glucose(2-) + L-glutamate -> 2-Oxoglutarate + dTDP-4-amino-4,6-dideoxy-D-galactose in the cytosol. dTDP-4-amino-4,6-dideoxy-D-glucose transaminase (EC 2.6.1.59), encoded by EC2741950_RS22255.
- Acetyl-CoA + dTDP-4-amino-4,6-dideoxy-D-galactose -> CoA + dTDP-4-acetamido-4,6-dideoxy-D-galactose + H+ in the cytosol. dTDP-4-amino-4,6-dideoxy-D-glucose acetyltransferase (EC 2.3.1.210), encoded by EC2741950_RS22250.
- dTDP-4-dehydro-6-deoxy-alpha-D-glucose(2-) -> dTDP-4-dehydro-6-deoxy-L-mannose(2-) in the cytosol. DTDP-4-Dehydrorhamnose 3, 5-Epimerase (EC 5.1.3.13), no gene assigned.
- Myristoyllipoteichoic acid (n=24), linked, unsubstituted + 24 UDP-N-acetyl-alpha-D-glucosamine(2-) <-> 24 H+ + Myristoyllipoteichoic acid (n=24), linked, N-acetyl-D-glucosamine + 24 UDP in the cytosol. myristoyl-lipoteichoic acid synthesis (n=24), linked, N-acetylglucosamine substituted (EC 2.7.8.-), encoded by EC2741950_RS22220.
- Palmitoyllipoteichoic acid (n=24), linked, unsubstituted + 24 UDP-N-acetyl-alpha-D-glucosamine(2-) <-> 24 H+ + Palmitoyllipoteichoic acid (n=24), linked, N-acetyl-D-glucosamine + 24 UDP in the cytosol. palmitoyl-lipoteichoic acid synthesis (n=24), linked, N-acetylglucosamine substituted (EC 2.7.8.-), encoded by EC2741950_RS22220.
- Stearoyllipoteichoic acid (n=24), linked, unsubstituted + 24 UDP-N-acetyl-alpha-D-glucosamine(2-) <-> 24 H+ + Stearoyllipoteichoic acid (n=24), linked, N-acetyl-D-glucosamine + 24 UDP in the cytosol. stearoyl-lipoteichoic acid synthesis (n=24), linked, N-acetylglucosamine substituted (EC 2.7.8.-), encoded by EC2741950_RS22220.
- Anteisopentadecanoyllipoteichoic acid (n=24), linked, unsubstituted + 24 UDP-N-acetyl-alpha-D-glucosamine(2-) <-> Anteisopentadecanoyllipoteichoic acid (n=24), linked, N-acetyl-D-glucosamine + 24 H+ + 24 UDP in the cytosol. anteisopentadecanoyl-lipoteichoic acid synthesis (n=24), linked, N-acetylglucosamine substituted (EC 2.7.8.-), encoded by EC2741950_RS22220.
- Anteisoheptadecanoyllipoteichoic acid (n=24), linked, unsubstituted + 24 UDP-N-acetyl-alpha-D-glucosamine(2-) <-> Anteisoheptadecanoyllipoteichoic acid (n=24), linked, N-acetyl-D-glucosamine + 24 H+ + 24 UDP in the cytosol. anteisoheptadecanoyl-lipoteichoic acid synthesis (n=24), linked, N-acetylglucosamine substituted (EC 2.7.8.-), encoded by EC2741950_RS22220.
- Isotetradecanoyllipoteichoic acid (n=24), linked, unsubstituted + 24 UDP-N-acetyl-alpha-D-glucosamine(2-) <-> 24 H+ + Isotetradecanoyllipoteichoic acid (n=24), linked, N-acetyl-D-glucosamine + 24 UDP in the cytosol. isotetradecanoyl-lipoteichoic acid synthesis (n=24), linked, N-acetylglucosamine substituted (EC 2.7.8.-), encoded by EC2741950_RS22220.
- Isopentadecanoyllipoteichoic acid (n=24), linked, unsubstituted + 24 UDP-N-acetyl-alpha-D-glucosamine(2-) <-> 24 H+ + Isopentadecanoyllipoteichoic acid (n=24), linked, N-acetyl-D-glucosamine + 24 UDP in the cytosol. isopentadecanoyl-lipoteichoic acid synthesis (n=24), linked, N-acetylglucosamine substituted (EC 2.7.8.-), encoded by EC2741950_RS22220.
- Isohexadecanoyllipoteichoic acid (n=24), linked, unsubstituted + 24 UDP-N-acetyl-alpha-D-glucosamine(2-) <-> 24 H+ + Isohexadecanoyllipoteichoic acid (n=24), linked, N-acetyl-D-glucosamine + 24 UDP in the cytosol. isohexadecanoyl-lipoteichoic acid synthesis (n=24), linked, N-acetylglucosamine substituted (EC 2.7.8.-), encoded by EC2741950_RS22220.
- Isoheptadecanoyllipoteichoic acid (n=24), linked, unsubstituted + 24 UDP-N-acetyl-alpha-D-glucosamine(2-) <-> 24 H+ + Isoheptadecanoyllipoteichoic acid (n=24), linked, N-acetyl-D-glucosamine + 24 UDP in the cytosol. isoheptadecanoyl-lipoteichoic acid synthesis (n=24), linked, N-acetylglucosamine substituted (EC 2.7.8.-), encoded by EC2741950_RS22220.
- H+ + NADPH + UDP-N-acetyl-3-O-(1-carboxyvinyl)-D-glucosamine -> NADP+ + UDP-N-acetylmuramate in the cytosol. UDP-N-acetylenolpyruvoylglucosamine reductase (EC 1.1.1.158), encoded by EC2741950_RS00015 or WP_001016699.1.
- L-alanine + ATP + UDP-N-acetylmuramate -> ADP + H+ + phosphate + UDP-N-acetylmuramoyl-L-alanine in the cytosol. UDP-N-acetylmuramoyl-L-alanine synthetase (EC 6.3.2.8), encoded by EC2741950_RS02000 or (WP_000919231.1 or WP_000044843.1).
- ATP + D-Glutamate + UDP-N-acetylmuramoyl-L-alanine -> ADP + H+ + phosphate + UDP-N-acetylmuramoyl-L-alanyl-D-glutamate in the cytosol. UDP-N-acetylmuramoyl-L-alanyl-D-glutamate synthetase (EC 6.3.2.9), encoded by EC2741950_RS01985.
- ATP + L-lysine + UDP-N-acetylmuramoyl-L-alanyl-D-glutamate <-> ADP + H+ + phosphate + UDP-N-acetylmuramoyl-L-alanyl-alpha-D-glutamyl-L-lysine in the cytosol. UDP-N-acetylmuramoyl-L-alanyl-D-glutamate:L-lysine ligase, encoded by WP_001397747.1 or EC2741950_RS17380.
- meso-2,6-Diaminoheptanedioate + ATP + UDP-N-acetylmuramoyl-L-alanyl-D-glutamate -> ADP + H+ + phosphate + UDP-N-acetylmuramoyl-L-alanyl-D-gamma-glutamyl-meso-2,6-diaminopimelate in the cytosol. UDP-N-acetylmuramoyl-L-alanyl-D-glutamyl-meso-2,6-diaminopimelate synthetase (EC 6.3.2.13), encoded by EC2741950_RS01970.
- D-Alanyl-D-alanine + ATP + UDP-N-acetylmuramoyl-L-alanyl-D-gamma-glutamyl-meso-2,6-diaminopimelate -> ADP + H+ + phosphate + UDP-N-acetylmuramoyl-L-alanyl-D-glutamyl-meso-2,6-diaminopimeloyl-D-alanyl-D-alanine in the cytosol. UDP-N-acetylmuramoyl-L-alanyl-D-glutamyl-meso-2,6-diaminopimeloyl-D-alanyl-D-alanine synthetase (EC 6.3.2.15), no gene assigned.
- Undecaprenyl phosphate + UDP-N-acetylmuramoyl-L-alanyl-D-glutamyl-meso-2,6-diaminopimeloyl-D-alanyl-D-alanine -> Undecaprenyl-diphospho-N-acetylmuramoyl-L-alanyl-D-glutamyl-meso-2,6-diaminopimeloyl-D-alanyl-D-alanine + UMP in the cytosol. phospho-N-acetylmuramoyl-pentapeptide-transferase (meso-2,6-diaminopimelate) (EC 2.7.8.13), encoded by WP_000964131.1 or EC2741950_RS01980.
- UDP-N-acetyl-alpha-D-glucosamine(2-) + Undecaprenyl-diphospho-N-acetylmuramoyl-L-alanyl-D-glutamyl-meso-2,6-diaminopimeloyl-D-alanyl-D-alanine -> H+ + Undecaprenyl-diphospho-N-acetylmuramoyl-(N-acetylglucosamine)-L-ala-D-glu-meso-2,6-diaminopimeloyl-D-ala-D-ala + UDP in the cytosol. UDP-N-acetylglucosamine-N-acetylmuramyl-(pentapeptide)pyrophosphoryl-undecaprenol N-acetylglucosamine transferase (EC 2.4.1.227), encoded by WP_000016559.1 or EC2741950_RS01995.
- ATP + Ammonium + Undecaprenyl-diphospho-N-acetylmuramoyl-(N-acetylglucosamine)-L-ala-D-glu-meso-2,6-diaminopimeloyl-D-ala-D-ala -> ADP + H+ + phosphate + Undecaprenyl-diphospho-N-acetylmuramoyl-(N-acetylglucosamine)-L-alanyl-D-glutaminyl-meso-2,6-diaminopimeloyl-D-alanyl-D-alanine in the cytosol. glutamine synthetase (uaagmda) (EC 6.3.1.2), encoded by EC2741950_RS22640.
- Peptidoglycan polymer (n-1 subunits) + H+ + Undecaprenyl-diphospho-N-acetylmuramoyl-(N-acetylglucosamine)-L-ala-D-glu-meso-2,6-diaminopimeloyl-D-ala-D-ala -> Peptidoglycan polymer (n subunits) + CO2 + Undecaprenyl diphosphate in the cytosol. Peptidoglycan subunit synthesis, encoded by EC2741950_RS20220 or EC2741950_RS02295.
- H2O + Undecaprenyl diphosphate -> H+ + phosphate + Undecaprenyl phosphate in the cytosol. undecaprenyl-diphosphatase (EC 3.6.1.27), encoded by WP_001281927.1 or WP_001295291.1 or EC2741950_RS18525.
- UDP-N-acetyl-alpha-D-glucosamine(2-) + Undecaprenyl phosphate -> UMP + Undecaprenyl diphospho N-acetyl-glucosamine in the cytosol. UDP-N-acetylglucosamine:undecaprenylphosphate N-acetylglucosamine -1-phosphate transferase (EC 2.7.8.33), encoded by EC2741950_RS22220.
- UDP-N-acetylmuramoyl-L-alanyl-gamma-D-glutamyl-L-lysyl-D-alanyl-D-alanine + Undecaprenyl phosphate -> Undecaprenyl-diphospho-N-acetylmuramoyl-L-alanyl-gamma-D-glutamyl-L-lysyl-D-alanyl-D-alanine + UMP in the cytosol. phospho-N-acetylmuramoyl-pentapeptide-transferase (gamma-glutamate) (EC 2.7.8.13), encoded by WP_000964131.1 or EC2741950_RS01980.
- Undecaprenyl-diphospho-N-acetylmuramoyl-L-alanyl-gamma-D-glutamyl-L-lysyl-D-alanyl-D-alanine + UDP-N-acetyl-alpha-D-glucosamine(2-) -> H+ + Undecaprenyl-diphospho-N-acetylmuramoyl-(N-acetylglucosamine)-L-alanyl-gamma-D-glutamyl-L-lysyl-D-alanyl-D-alanine + UDP in the cytosol. UDP-N-acetylglucosamine-N-acetylmuramyl-(pentapeptide)pyrophosphoryl-undecaprenol N-acetylglucosamine transferase (EC 2.4.1.227), encoded by WP_000016559.1 or EC2741950_RS01995.
- ATP + Ammonium + Undecaprenyl-diphospho-N-acetylmuramoyl-(N-acetylglucosamine)-L-alanyl-gamma-D-glutamyl-L-lysyl-D-alanyl-D-alanine -> ADP + H+ + phosphate + Undecaprenyl-diphospho-N-acetylmuramoyl-(N-acetylglucosamine)-L-alanyl-D-isoglutaminyl-L-lysyl-D-alanyl-D-alanine in the cytosol. glutamine synthetase (uaaGgla) (EC 6.3.1.2), encoded by EC2741950_RS22640.
- Farnesyl diphosphate + 8 Isopentenyl diphosphate -> 8 Diphosphate + Undecaprenyl diphosphate in the cytosol. Undecaprenyl diphosphate synthase (EC 2.5.1.31), encoded by EC2741950_RS02410.
- 2-Octaprenyl-6-methoxy-1,4-benzoquinone + S-Adenosyl-L-methionine -> 2-Octaprenyl-3-methyl-6-methoxy-1,4-benzoquinone + S-Adenosyl-L-homocysteine + H+ in the cytosol. URFGTT (EC 2.1.1.-), encoded by 1116009.3.4447_13.peg.

Genes: EC2741950_RS22220, WP_001397747.1, EC2741950_RS17380, WP_000964131.1, EC2741950_RS01980, EC2741950_RS14980, WP_001397585.1, EC2741950_RS14975, WP_000423743.1, EC2741950_RS07980, EC2741950_RS20085, 1116009.3.4355_5_4.peg, EC2741950_RS22640, WP_001272796.1, EC2741950_RS23490, EC2741950_RS07465, EC2741950_RS18535, EC2741950_RS20220, EC2741950_RS02295, 1116009.3.3791_3.peg, EC2741950_RS22250, EC2741950_RS22255, EC2741950_RS01970, WP_000016559.1, EC2741950_RS01995, EC2741950_RS01985, EC2741950_RS02000, WP_000919231.1, WP_000044843.1, EC2741950_RS00015, WP_001016699.1, WP_001281927.1, WP_001295291.1, EC2741950_RS18525, EC2741950_RS02410, 1116009.3.4447_13.peg